KBase model GCF_001652485.1: Reactions with no subsystem (part 1 of 2)
Organism: Brucella pseudogrignonensis
236 reactions and 217 genes.

1. FACOAL160(ISO) (rxn05250_c0), EC 6.2.1.3
   ATP + CoA + fa6 => PPi + AMP + fa6coa  (cytosol)
   Genes: A8A54_RS16090 and A8A54_RS01185

2. isohexadecanoyl-1-acylglycerol-3-phosphate O-acyltransferase (rxn10219_c0), EC 2.3.1.51
   fa6coa + 1-isohexadecanoyl-sn-glycerol 3-phosphate => CoA + H+ + 1,2-diisohexadecanoyl-sn-glycerol 3-phosphate  (cytosol)
   Genes: A8A54_RS16855 and A8A54_RS18025

3. isohexadecanoyl-phosphatidate cytidylyltransferase (rxn10225_c0), EC 2.7.7.41
   CTP + 1,2-diisohexadecanoyl-sn-glycerol 3-phosphate <=> PPi + H+ + CDP-1,2-diisohexadecanoylglycerol  (cytosol)
   Genes: A8A54_RS05390

4. isohexadecanoyl-CDPdiacylglycerol-serine O-phosphatidyltransferase (rxn10231_c0), EC 2.7.8.8
   L-Serine + CDP-1,2-diisohexadecanoylglycerol => CMP + 2 H+ + Diisohexadecanoylphosphatidylserine  (cytosol)
   Genes: A8A54_RS02025

5. isohexadecanoyl-phosphatidylserine decarboxylase (rxn10237_c0), EC 4.1.1.65
   2 H+ + Diisohexadecanoylphosphatidylserine <=> CO2 + Diisohexadecanoylphosphatidylethanolamine  (cytosol)
   Genes: A8A54_RS02020

6. isohexadecanoyl-CDPdiacylglycerol:sn-glycerol-3-phosphate 3-phosphatidyltransferase (rxn10264_c0), EC 2.7.8.5
   Glycerol-3-phosphate + CDP-1,2-diisohexadecanoylglycerol <=> CMP + Diisohexadecanoylphosphatidylglycerophosphate  (cytosol)
   Genes: A8A54_RS03060

7. isohexadecanoyl-Phosphatidylglycerophosphate phosphohydrolase (rxn10270_c0), EC 3.1.3.27
   H2O + Diisohexadecanoylphosphatidylglycerophosphate => Phosphate + H+ + Diisohexadecanoylphosphatidylglycerol  (cytosol)
   Genes: A8A54_RS03185

8. isohexadecanoyl-cardiolipin synthase (rxn10342_c0)
   2 Diisohexadecanoylphosphatidylglycerol <=> Glycerol + Isohexadecanoylcardiolipin (B. subtilis)  (cytosol)
   Genes: A8A54_RS08290

9. stearoyl-cardiolipin synthase (rxn10336_c0)
   2 Phosphatidylglycerol dioctadecanoyl <=> Glycerol + Stearoylcardiolipin (B. subtilis)  (cytosol)
   Genes: A8A54_RS08290

10. isoheptadecanoyl-cardiolipin synthase (rxn10337_c0)
   2 Diisoheptadecanoylphosphatidylglycerol <=> Glycerol + Isoheptadecanoylcardiolipin (B. subtilis)  (cytosol)
   Genes: A8A54_RS08290

11. anteisoheptadecanoyl-cardiolipin synthase (rxn10338_c0)
   2 Dianteisoheptadecanoylphosphatidylglycerol <=> Glycerol + Anteisoheptadecanoylcardiolipin (B. subtilis)  (cytosol)
   Genes: A8A54_RS08290

12. myristoyl-cardiolipin synthase (rxn10335_c0)
   2 Phosphatidylglycerol ditetradecanoyl <=> Glycerol + Myristoylcardiolipin (B. subtilis)  (cytosol)
   Genes: A8A54_RS08290

13. isopentadecanoyl-cardiolipin synthase (rxn10340_c0)
   2 Diisopentadecanoylphosphatidylglycerol <=> Glycerol + Isopentadecanoylcardiolipin (B. subtilis)  (cytosol)
   Genes: A8A54_RS08290

14. palmitoyl-cardiolipin synthase (rxn10334_c0)
   2 Phosphatidylglycerol dihexadecanoyl <=> Glycerol + Palmitoylcardiolipin (B. subtilis)  (cytosol)
   Genes: A8A54_RS08290

15. isotetradecanoyl-cardiolipin synthase (rxn10339_c0)
   2 Diisotetradecanoylphosphatidylglycerol <=> Glycerol + Isotetradecanoylcardiolipin (B. subtilis)  (cytosol)
   Genes: A8A54_RS08290

16. anteisopentadecanoyl-cardiolipin synthase (rxn10341_c0)
   2 Dianteisopentadecanoylphosphatidylglycerol <=> Glycerol + Anteisopentadecanoylcardiolipin (B. subtilis)  (cytosol)
   Genes: A8A54_RS08290

17. GramNegativeBiomass auto biomass (bio1_biomass)
   35.5403 H2O + 40.1102 ATP + 0.00309647 NAD + 0.00309647 NADP + 0.00309647 CoA + 0.00309647 FAD + 0.00309647 Pyridoxal phosphate + 0.00309647 S-Adenosyl-L-methionine + 0.219088 L-Glutamate + 0.00309647 Heme + 0.00309647 Mn2+ + 0.50987 Glycine + 0.00309647 Zn2+ + 0.427934 L-Alanine + 0.135407 GTP + 0.285438 L-Lysine + 0.200831 L-Aspartate + 0.00309647 GSH + 0.00309647 Sulfate + 0.246697 L-Arginine + 0.0841036 CTP + 0.219088 L-Glutamine + 0.179456 L-Serine + 0.00309647 TPP + 0.00309647 Cu2+ + 0.127801 L-Methionine + 0.0908319 UTP + 0.00309647 Ca2+ + 0.0472019 L-Tryptophan + 0.154519 L-Phenylalanine + 0.120677 L-Tyrosine + 0.0761465 L-Cysteine + 0.00309647 Tetrahydrofolate + 0.00309647 Cl- + 0.375389 L-Leucine + 0.0148346 dATP + 0.00309647 Putrescine + 0.0792636 L-Histidine + 0.184355 L-Proline + 0.200831 L-Asparagine + 0.00309647 Co2+ + 0.352233 L-Valine + 0.211073 L-Threonine + 0.00309647 Calomide + 0.00309647 10-Formyltetrahydrofolate + 0.00309647 K+ + 0.00309647 Riboflavin + 0.0172055 dGTP + 0.00309647 Mg + 0.00309647 Spermidine + 0.241799 L-Isoleucine + 0.00309647 5-Methyltetrahydrofolate + 0.0172055 dCTP + 0.0148346 TTP + 0.00309647 Siroheme + 0.0250106 Bactoprenyl diphosphate + 0.00309647 Fe2+ + 0.00309647 fe3 + 0.00309647 ACP + 0.00309647 2-Demethylmenaquinone 8 + 0.0250106 core oligosaccharide lipid A + 0.00309647 Menaquinone 8 + 0.010648 phosphatidylethanolamine dioctadecanoyl + 0.010648 Phosphatidylglycerol dioctadecanoyl + 0.00309647 Ubiquinone-8 + 0.0250106 Peptidoglycan polymer (n subunits) + 0.010648 Diisoheptadecanoylphosphatidylethanolamine + 0.010648 Dianteisoheptadecanoylphosphatidylethanolamine + 0.010648 Diisoheptadecanoylphosphatidylglycerol + 0.010648 Dianteisoheptadecanoylphosphatidylglycerol + 0.010648 Stearoylcardiolipin (B. subtilis) + 0.010648 Isoheptadecanoylcardiolipin (B. subtilis) + 0.010648 Anteisoheptadecanoylcardiolipin (B. subtilis) + Protein biosynthesis + DNA replication + RNA transcription => 40 ADP + 39.9969 Phosphate + 0.484598 PPi + 40 H+ + 0.00309647 Dimethylbenzimidazole + 0.00309647 Cobinamide + Biomass + 0.00309647 apo-ACP + 0.0250106 Peptidoglycan polymer (n-1 subunits)  (cytosol)

18. Peptidoglycan subunit synthesis (rxn10199_c0)
   Undecaprenyl-diphospho-N-acetylmuramoyl--N-acetylglucosamine-L-ala-D-glu-meso-2-6-diaminopimeloyl-D-ala-D-ala + Peptidoglycan polymer (n-1 subunits) <=> Bactoprenyl diphosphate + Peptidoglycan polymer (n subunits)  (cytosol)
   Genes: A8A54_RS00345 and A8A54_RS04140 and A8A54_RS11160 and A8A54_RS02560

19. isohexadecanoyl-Diacylglycerol kinase (rxn10258_c0), EC 2.7.1.107
   ATP + 1,2-Diisohexadecanoyl-sn-glycerol <=> ADP + 1,2-diisohexadecanoyl-sn-glycerol 3-phosphate  (cytosol)
   Genes: A8A54_RS04675

20. isohexadecanoyl-glycerol-3-phosphate O-acyltransferase (rxn10210_c0), EC 2.3.1.15
   Glycerol-3-phosphate + fa6coa => CoA + 1-isohexadecanoyl-sn-glycerol 3-phosphate  (cytosol)
   Genes: A8A54_RS13075 and A8A54_RS03370

21. 14-methyl-pentadecanoyl-ACP:[acyl-carrier-protein] transferase (rxn05456_c0), EC 2.3.1.0
   CoA + 2 H+ + 14-methyl-pentadecanoyl-ACP <=> fa6coa + ACP  (cytosol)
   Genes: A8A54_RS02090

22. [Acyl-carrier-protein] acetyltransferase (rxn05457_c0)
   CoA + Myristoyl-ACP <=> Myristoyl-CoA + ACP  (cytosol)
   Genes: A8A54_RS02090

23. myristoyl-glycerol-3-phosphate O-acyltransferase (rxn10203_c0), EC 2.3.1.15
   Glycerol-3-phosphate + Myristoyl-CoA => CoA + 1-tetradecanoyl-sn-glycerol 3-phosphate  (cytosol)
   Genes: A8A54_RS13075 and A8A54_RS03370

24. myristoyl-1-acylglycerol-3-phosphate O-acyltransferase (rxn10212_c0), EC 2.3.1.51
   H+ + Myristoyl-CoA + 1-tetradecanoyl-sn-glycerol 3-phosphate => CoA + 1,2-ditetradecanoyl-sn-glycerol 3-phosphate  (cytosol)
   Genes: A8A54_RS16855 and A8A54_RS18025

25. stearyl-ACP:[acyl-carrier-protein] transferase (rxn05459_c0), EC 2.3.1.3
   CoA + H+ + Octodecanoyl-ACP <=> strcoa + ACP  (cytosol)
   Genes: A8A54_RS02090

26. stearoyl-1-acylglycerol-3-phosphate O-acyltransferase (rxn10213_c0), EC 2.3.1.51
   H+ + strcoa + 1-octadecanoyl-sn-glycerol 3-phosphate => CoA + 1,2-dioctadecanoyl-sn-glycerol 3-phosphate  (cytosol)
   Genes: A8A54_RS16855 and A8A54_RS18025

27. 13-methyl-tetra-decanoyl-ACP:[acyl-carrier-protein] transferase (rxn05453_c0), EC 2.3.1.0
   CoA + 2 H+ + 13-methyl-tetra-decanoyl-ACP <=> fa3coa + ACP  (cytosol)
   Genes: A8A54_RS02090

28. isopentadecanoyl-glycerol-3-phosphate O-acyltransferase (rxn10208_c0), EC 2.3.1.15
   Glycerol-3-phosphate + fa3coa => CoA + 1-isopentadecanoyl-sn-glycerol 3-phosphate  (cytosol)
   Genes: A8A54_RS13075 and A8A54_RS03370

29. isopentadecanoyl-1-acylglycerol-3-phosphate O-acyltransferase (rxn10217_c0), EC 2.3.1.51
   fa3coa + 1-isopentadecanoyl-sn-glycerol 3-phosphate => CoA + H+ + 1,2-diisopentadecanoyl-sn-glycerol 3-phosphate  (cytosol)
   Genes: A8A54_RS16855 and A8A54_RS18025

30. isopentadecanoyl-Diacylglycerol kinase (rxn10256_c0), EC 2.7.1.107
   ATP + 1,2-Diisopentadecanoyl-sn-glycerol <=> ADP + 1,2-diisopentadecanoyl-sn-glycerol 3-phosphate  (cytosol)
   Genes: A8A54_RS04675

31. isopentadecanoyl-phosphatidate cytidylyltransferase (rxn10223_c0), EC 2.7.7.41
   CTP + 1,2-diisopentadecanoyl-sn-glycerol 3-phosphate <=> PPi + H+ + CDP-1,2-diisopentadecanoylglycerol  (cytosol)
   Genes: A8A54_RS05390

32. isopentadecanoyl-CDPdiacylglycerol:sn-glycerol-3-phosphate 3-phosphatidyltransferase (rxn10262_c0), EC 2.7.8.5
   Glycerol-3-phosphate + CDP-1,2-diisopentadecanoylglycerol <=> CMP + Diisopentadecanoylphosphatidylglycerophosphate  (cytosol)
   Genes: A8A54_RS03060

33. isopentadecanoyl-Phosphatidylglycerophosphate phosphohydrolase (rxn10268_c0), EC 3.1.3.27
   H2O + Diisopentadecanoylphosphatidylglycerophosphate => Phosphate + H+ + Diisopentadecanoylphosphatidylglycerol  (cytosol)
   Genes: A8A54_RS03185

34. isopentadecanoyl-CDPdiacylglycerol-serine O-phosphatidyltransferase (rxn10229_c0), EC 2.7.8.8
   L-Serine + CDP-1,2-diisopentadecanoylglycerol => CMP + 2 H+ + Diisopentadecanoylphosphatidylserine  (cytosol)
   Genes: A8A54_RS02025

35. isopentadecanoyl-phosphatidylserine decarboxylase (rxn10235_c0), EC 4.1.1.65
   2 H+ + Diisopentadecanoylphosphatidylserine <=> CO2 + Diisopentadecanoylphosphatidylethanolamine  (cytosol)
   Genes: A8A54_RS02020

36. 2-methylbutanoyl-CoA:[acyl-carrier-protein] transferase (rxn05358_c0), EC 2.3.1.0
   2-Methylbutyryl-CoA + ACP <=> CoA + H+ + 2-methylbutyryl-ACP  (cytosol)
   Genes: A8A54_RS02090

37. 4-methyl-3-oxo-hexanoyl-ACP:malonyl-[acyl-carrier-protein] C-acyltransferase (decarboxylating) (rxn05359_c0), EC 2.3.1.0
   Malonyl-acyl-carrierprotein- + 2-methylbutyryl-ACP => CO2 + ACP + 4-methyl-3-oxo-hexanoyl-ACP  (cytosol)
   Genes: A8A54_RS03375 and A8A54_RS03845 and A8A54_RS02105

38. 2-methylpropionyl-CoA:[acyl-carrier-protein] transferase (rxn05408_c0), EC 2.3.1.0
   Isobutyryl-CoA + ACP <=> CoA + H+ + isobutyryl-ACP  (cytosol)
   Genes: A8A54_RS02090

39. 2-methylpropionyl-ACP:malonyl-[acyl-carrier-protein] C-acyltransferase (decarboxylating) (rxn05409_c0), EC 2.3.1.0
   Malonyl-acyl-carrierprotein- + isobutyryl-ACP => CO2 + ACP + 4-methyl-3-oxo-pentanoyl-ACP  (cytosol)
   Genes: A8A54_RS03375 and A8A54_RS03845 and A8A54_RS02105

40. 14-methyl-hexa-decanoyl-ACP:[acyl-carrier-protein] transferase (rxn05452_c0), EC 2.3.1.0
   CoA + 2 H+ + 14-methyl-hexa-decanoyl-ACP <=> fa12coa + ACP  (cytosol)
   Genes: A8A54_RS02090

41. anteisoheptadecanoyl-1-acylglycerol-3-phosphate O-acyltransferase (rxn10215_c0), EC 2.3.1.51
   fa12coa + 1-anteisoheptadecanoyl-sn-glycerol 3-phosphate => CoA + H+ + 1,2-dianteisoheptadecanoyl-sn-glycerol 3-phosphate  (cytosol)
   Genes: A8A54_RS16855 and A8A54_RS18025

42. anteisoheptadecanoyl-Diacylglycerol kinase (rxn10254_c0), EC 2.7.1.107
   ATP + 1,2-Dianteisoheptadecanoyl-sn-glycerol <=> ADP + 1,2-dianteisoheptadecanoyl-sn-glycerol 3-phosphate  (cytosol)
   Genes: A8A54_RS04675

43. anteisoheptadecanoyl-phosphatidate cytidylyltransferase (rxn10221_c0), EC 2.7.7.41
   CTP + 1,2-dianteisoheptadecanoyl-sn-glycerol 3-phosphate <=> PPi + H+ + CDP-1,2-dianteisoheptadecanoylglycerol  (cytosol)
   Genes: A8A54_RS05390

44. anteisoheptadecanoyl-CDPdiacylglycerol-serine O-phosphatidyltransferase (rxn10227_c0), EC 2.7.8.8
   L-Serine + CDP-1,2-dianteisoheptadecanoylglycerol => CMP + 2 H+ + Dianteisoheptadecanoylphosphatidylserine  (cytosol)
   Genes: A8A54_RS02025

45. anteisoheptadecanoyl-phosphatidylserine decarboxylase (rxn10233_c0), EC 4.1.1.65
   2 H+ + Dianteisoheptadecanoylphosphatidylserine <=> CO2 + Dianteisoheptadecanoylphosphatidylethanolamine  (cytosol)
   Genes: A8A54_RS02020

46. anteisoheptadecanoyl-CDPdiacylglycerol:sn-glycerol-3-phosphate 3-phosphatidyltransferase (rxn10260_c0), EC 2.7.8.5
   Glycerol-3-phosphate + CDP-1,2-dianteisoheptadecanoylglycerol <=> CMP + Dianteisoheptadecanoylphosphatidylglycerophosphate  (cytosol)
   Genes: A8A54_RS03060

47. anteisoheptadecanoyl-Phosphatidylglycerophosphate phosphohydrolase (rxn10266_c0), EC 3.1.3.27
   H2O + Dianteisoheptadecanoylphosphatidylglycerophosphate => Phosphate + H+ + Dianteisoheptadecanoylphosphatidylglycerol  (cytosol)
   Genes: A8A54_RS03185

48. anteisoheptadecanoyl-glycerol-3-phosphate O-acyltransferase (rxn10206_c0), EC 2.3.1.15
   Glycerol-3-phosphate + fa12coa => CoA + 1-anteisoheptadecanoyl-sn-glycerol 3-phosphate  (cytosol)
   Genes: A8A54_RS13075 and A8A54_RS03370

49. 12-methyl-tetra-decanoyl-ACP:[acyl-carrier-protein] transferase (rxn05451_c0), EC 2.3.1.0
   CoA + 2 H+ + 12-methyl-tetra-decanoyl-ACP <=> fa4coa + ACP  (cytosol)
   Genes: A8A54_RS02090

50. anteisopentadecanoyl-glycerol-3-phosphate O-acyltransferase (rxn10209_c0), EC 2.3.1.15
   Glycerol-3-phosphate + fa4coa => CoA + 1-anteisopentadecanoyl-sn-glycerol 3-phosphate  (cytosol)
   Genes: A8A54_RS13075 and A8A54_RS03370

51. anteisopentadecanoyl-1-acylglycerol-3-phosphate O-acyltransferase (rxn10218_c0), EC 2.3.1.51
   fa4coa + 1-anteisopentadecanoyl-sn-glycerol 3-phosphate => CoA + H+ + 1,2-dianteisopentadecanoyl-sn-glycerol 3-phosphate  (cytosol)
   Genes: A8A54_RS16855 and A8A54_RS18025

52. anteisopentadecanoyl-phosphatidate cytidylyltransferase (rxn10224_c0), EC 2.7.7.41
   CTP + 1,2-dianteisopentadecanoyl-sn-glycerol 3-phosphate <=> PPi + H+ + CDP-1,2-dianteisopentadecanoylglycerol  (cytosol)
   Genes: A8A54_RS05390

53. anteisopentadecanoyl-CDPdiacylglycerol-serine O-phosphatidyltransferase (rxn10230_c0), EC 2.7.8.8
   L-Serine + CDP-1,2-dianteisopentadecanoylglycerol => CMP + 2 H+ + Dianteisopentadecanoylphosphatidylserine  (cytosol)
   Genes: A8A54_RS02025

54. anteisopentadecanoyl-phosphatidylserine decarboxylase (rxn10236_c0), EC 4.1.1.65
   2 H+ + Dianteisopentadecanoylphosphatidylserine <=> CO2 + Dianteisopentadecanoylphosphatidylethanolamine  (cytosol)
   Genes: A8A54_RS02020

55. anteisopentadecanoyl-CDPdiacylglycerol:sn-glycerol-3-phosphate 3-phosphatidyltransferase (rxn10263_c0), EC 2.7.8.5
   Glycerol-3-phosphate + CDP-1,2-dianteisopentadecanoylglycerol <=> CMP + Dianteisopentadecanoylphosphatidylglycerophosphate  (cytosol)
   Genes: A8A54_RS03060

56. anteisopentadecanoyl-Phosphatidylglycerophosphate phosphohydrolase (rxn10269_c0), EC 3.1.3.27
   H2O + Dianteisopentadecanoylphosphatidylglycerophosphate => Phosphate + H+ + Dianteisopentadecanoylphosphatidylglycerol  (cytosol)
   Genes: A8A54_RS03185

57. anteisopentadecanoyl-Diacylglycerol kinase (rxn10257_c0), EC 2.7.1.107
   ATP + 1,2-Dianteisopentadecanoyl-sn-glycerol <=> ADP + 1,2-dianteisopentadecanoyl-sn-glycerol 3-phosphate  (cytosol)
   Genes: A8A54_RS04675

58. 12-methyl-tridecanoyl-ACP:[acyl-carrier-protein] transferase (rxn05455_c0), EC 2.3.1.0
   CoA + 2 H+ + 12-methyl-tridecanoyl-ACP <=> fa1coa + ACP  (cytosol)
   Genes: A8A54_RS02090

59. isotetradecanoyl-1-acylglycerol-3-phosphate O-acyltransferase (rxn10216_c0), EC 2.3.1.51
   fa1coa + 1-isotetradecanoyl-sn-glycerol 3-phosphate => CoA + H+ + 1,2-diisotetradecanoyl-sn-glycerol 3-phosphate  (cytosol)
   Genes: A8A54_RS16855 and A8A54_RS18025

60. isotetradecanoyl-phosphatidate cytidylyltransferase (rxn10222_c0), EC 2.7.7.41
   CTP + 1,2-diisotetradecanoyl-sn-glycerol 3-phosphate <=> PPi + H+ + CDP-1,2-diisotetradecanoylglycerol  (cytosol)
   Genes: A8A54_RS05390

61. isotetradecanoyl-CDPdiacylglycerol-serine O-phosphatidyltransferase (rxn10228_c0), EC 2.7.8.8
   L-Serine + CDP-1,2-diisotetradecanoylglycerol => CMP + 2 H+ + Diisotetradecanoylphosphatidylserine  (cytosol)
   Genes: A8A54_RS02025

62. isotetradecanoyl-phosphatidylserine decarboxylase (rxn10234_c0), EC 4.1.1.65
   2 H+ + Diisotetradecanoylphosphatidylserine <=> CO2 + Diisotetradecanoylphosphatidylethanolamine  (cytosol)
   Genes: A8A54_RS02020

63. isotetradecanoyl-CDPdiacylglycerol:sn-glycerol-3-phosphate 3-phosphatidyltransferase (rxn10261_c0), EC 2.7.8.5
   Glycerol-3-phosphate + CDP-1,2-diisotetradecanoylglycerol <=> CMP + Diisotetradecanoylphosphatidylglycerophosphate  (cytosol)
   Genes: A8A54_RS03060

64. isotetradecanoyl-Phosphatidylglycerophosphate phosphohydrolase (rxn10267_c0), EC 3.1.3.27
   H2O + Diisotetradecanoylphosphatidylglycerophosphate => Phosphate + H+ + Diisotetradecanoylphosphatidylglycerol  (cytosol)
   Genes: A8A54_RS03185

65. isotetradecanoyl-Diacylglycerol kinase (rxn10255_c0), EC 2.7.1.107
   ATP + 1,2-Diisotetradecanoyl-sn-glycerol <=> ADP + 1,2-diisotetradecanoyl-sn-glycerol 3-phosphate  (cytosol)
   Genes: A8A54_RS04675

66. isotetradecanoyl-glycerol-3-phosphate O-acyltransferase (rxn10207_c0), EC 2.3.1.15
   Glycerol-3-phosphate + fa1coa => CoA + 1-isotetradecanoyl-sn-glycerol 3-phosphate  (cytosol)
   Genes: A8A54_RS13075 and A8A54_RS03370

67. 15-methyl-hexa-decanoyl-ACP:[acyl-carrier-protein] transferase (rxn05454_c0), EC 2.3.1.0
   CoA + 2 H+ + 15-methyl-hexa-decanoyl-ACP <=> fa11coa + ACP  (cytosol)
   Genes: A8A54_RS02090

68. isoheptadecanoyl-glycerol-3-phosphate O-acyltransferase (rxn10205_c0), EC 2.3.1.15
   Glycerol-3-phosphate + fa11coa => CoA + 1-isoheptadecanoyl-sn-glycerol 3-phosphate  (cytosol)
   Genes: A8A54_RS13075 and A8A54_RS03370

69. isoheptadecanoyl-1-acylglycerol-3-phosphate O-acyltransferase (rxn10214_c0), EC 2.3.1.51
   fa11coa + 1-isoheptadecanoyl-sn-glycerol 3-phosphate => CoA + H+ + 1,2-diisoheptadecanoyl-sn-glycerol 3-phosphate  (cytosol)
   Genes: A8A54_RS16855 and A8A54_RS18025

70. isoheptadecanoyl-Diacylglycerol kinase (rxn10253_c0), EC 2.7.1.107
   ATP + 1,2-Diisoheptadecanoyl-sn-glycerol <=> ADP + 1,2-diisoheptadecanoyl-sn-glycerol 3-phosphate  (cytosol)
   Genes: A8A54_RS04675

71. isoheptadecanoyl-phosphatidate cytidylyltransferase (rxn10220_c0), EC 2.7.7.41
   CTP + 1,2-diisoheptadecanoyl-sn-glycerol 3-phosphate <=> PPi + H+ + CDP-1,2-diisoheptadecanoylglycerol  (cytosol)
   Genes: A8A54_RS05390

72. isoheptadecanoyl-CDPdiacylglycerol-serine O-phosphatidyltransferase (rxn10226_c0), EC 2.7.8.8
   L-Serine + CDP-1,2-diisoheptadecanoylglycerol => CMP + 2 H+ + Diisoheptadecanoylphosphatidylserine  (cytosol)
   Genes: A8A54_RS02025

73. isoheptadecanoyl-phosphatidylserine decarboxylase (rxn10232_c0), EC 4.1.1.65
   2 H+ + Diisoheptadecanoylphosphatidylserine <=> CO2 + Diisoheptadecanoylphosphatidylethanolamine  (cytosol)
   Genes: A8A54_RS02020

74. isoheptadecanoyl-CDPdiacylglycerol:sn-glycerol-3-phosphate 3-phosphatidyltransferase (rxn10259_c0), EC 2.7.8.5
   Glycerol-3-phosphate + CDP-1,2-diisoheptadecanoylglycerol <=> CMP + Diisoheptadecanoylphosphatidylglycerophosphate  (cytosol)
   Genes: A8A54_RS03060

75. isoheptadecanoyl-Phosphatidylglycerophosphate phosphohydrolase (rxn10265_c0), EC 3.1.3.27
   H2O + Diisoheptadecanoylphosphatidylglycerophosphate => Phosphate + H+ + Diisoheptadecanoylphosphatidylglycerol  (cytosol)
   Genes: A8A54_RS03185

76. 3-methylbutanoyl-CoA:[acyl-carrier-protein] transferase (rxn05383_c0), EC 2.3.1.0
   Isovaleryl-CoA + ACP <=> CoA + H+ + isovaleryl-ACP  (cytosol)
   Genes: A8A54_RS02090

77. 3-methylbutanoyl-ACP:malonyl-[acyl-carrier-protein] C-acyltransferase (decarboxylating) (rxn05384_c0), EC 2.3.1.0
   Malonyl-acyl-carrierprotein- + isovaleryl-ACP => CO2 + ACP + 5-methyl-3-oxo-hexanoyl-ACP  (cytosol)
   Genes: A8A54_RS03375 and A8A54_RS03845 and A8A54_RS02105

78. 5-methyl-3-oxo-hexanoyl-ACP:NADP+ oxidoreductase (rxn05385_c0), EC 1.1.1.0
   NADPH + H+ + 5-methyl-3-oxo-hexanoyl-ACP <=> NADP + 5-methyl-3-hydroxy-hexanoyl-ACP  (cytosol)
   Genes: A8A54_RS13425 and A8A54_RS17300 and A8A54_RS17315 and A8A54_RS06735 and A8A54_RS02125 and A8A54_RS03145 and A8A54_RS15675 and A8A54_RS19310 and A8A54_RS08495 and A8A54_RS02095 and A8A54_RS15670 and A8A54_RS10480 and A8A54_RS10470 and A8A54_RS19595 and A8A54_RS16265 and A8A54_RS08855 and A8A54_RS15170 and A8A54_RS16440 and A8A54_RS12390

79. 5-methyl-3-hydroxy-hexanoyl-ACP hydro-lyase (rxn05386_c0), EC 4.2.1.0
   5-methyl-3-hydroxy-hexanoyl-ACP => H2O + 5-methyl-trans-hex-2-enoyl-ACP  (cytosol)

80. 5-methyl-trans-hex-2-enoyl-ACP:NADP+ oxidoreductase (A-specific) (rxn05387_c0), EC 1.3.1.0
   NADPH + H+ + 5-methyl-trans-hex-2-enoyl-ACP => NADP + 5-methyl-hexanoyl-ACP  (cytosol)
   Genes: A8A54_RS14230 and A8A54_RS19345 and A8A54_RS19305

81. 5-methyl-hexanoyl-ACP:malonyl-[acyl-carrier-protein] C-acyltransferase (decarboxylating) (rxn05388_c0), EC 2.3.1.0
   Malonyl-acyl-carrierprotein- + 5-methyl-hexanoyl-ACP => CO2 + ACP + 7-methyl-3-oxo-octanoyl-ACP  (cytosol)
   Genes: A8A54_RS03375 and A8A54_RS03845 and A8A54_RS02105

82. 7-methyl-3-oxo-octanoyl-ACP:NADP+ oxidoreductase (rxn05389_c0), EC 1.1.1.0
   NADPH + H+ + 7-methyl-3-oxo-octanoyl-ACP <=> NADP + 7-methyl-3-hydroxy-octanoyl-ACP  (cytosol)
   Genes: A8A54_RS13425 and A8A54_RS17300 and A8A54_RS17315 and A8A54_RS06735 and A8A54_RS02125 and A8A54_RS03145 and A8A54_RS15170 and A8A54_RS19310 and A8A54_RS08495 and A8A54_RS02095 and A8A54_RS19595 and A8A54_RS10480 and A8A54_RS10470 and A8A54_RS15670 and A8A54_RS16265 and A8A54_RS08855 and A8A54_RS15675 and A8A54_RS16440 and A8A54_RS12390

83. 7-methyl-3-hydroxy-octanoyl-ACP hydro-lyase (rxn05390_c0), EC 4.2.1.0
   7-methyl-3-hydroxy-octanoyl-ACP => H2O + 7-methyl-trans-oct-2-enoyl-ACP  (cytosol)

84. 7-methyl-trans-oct-2-enoyl-ACP:NAD+ oxidoreductase (A-specific) (rxn05440_c0), EC 1.3.1.0
   NADH + H+ + 7-methyl-trans-oct-2-enoyl-ACP => NAD + 7-methyl-octanoyl-ACP  (cytosol)
   Genes: A8A54_RS01895 and A8A54_RS18115

85. 7-methyl-octanoyl-ACP:malonyl-[acyl-carrier-protein] C-acyltransferase (decarboxylating) (rxn05392_c0), EC 2.3.1.0
   Malonyl-acyl-carrierprotein- + 7-methyl-octanoyl-ACP => CO2 + ACP + 9-methyl-3-oxo-decanoyl-ACP  (cytosol)
   Genes: A8A54_RS03375 and A8A54_RS03845 and A8A54_RS02105

86. 9-methyl-3-oxo-decanoyl-ACP:NADP+ oxidoreductase (rxn05393_c0), EC 1.1.1.0
   NADPH + H+ + 9-methyl-3-oxo-decanoyl-ACP <=> NADP + 9-methyl-3-hydroxy-decanoyl-ACP  (cytosol)
   Genes: A8A54_RS13425 and A8A54_RS17300 and A8A54_RS17315 and A8A54_RS06735 and A8A54_RS02125 and A8A54_RS15675 and A8A54_RS03145 and A8A54_RS08495 and A8A54_RS19310 and A8A54_RS19595 and A8A54_RS15670 and A8A54_RS10480 and A8A54_RS10470 and A8A54_RS02095 and A8A54_RS16265 and A8A54_RS08855 and A8A54_RS15170 and A8A54_RS16440 and A8A54_RS12390

87. 9-methyl-3-hydroxy-decanoyl-ACP hydro-lyase (rxn05394_c0), EC 4.2.1.0
   9-methyl-3-hydroxy-decanoyl-ACP => H2O + 9-methyl-trans-dec-2-enoyl-ACP  (cytosol)

88. 9-methyl-trans-dec-2-enoyl-ACP:NAD+ oxidoreductase (A-specific) (rxn05441_c0), EC 1.3.1.0
   NADH + H+ + 9-methyl-trans-dec-2-enoyl-ACP => NAD + 9-methyl-decanoyl-ACP  (cytosol)
   Genes: A8A54_RS01895 and A8A54_RS18115

89. 9-methyl-decanoyl-ACP:malonyl-[acyl-carrier-protein] C-acyltransferase (decarboxylating) (rxn05396_c0), EC 2.3.1.0
   Malonyl-acyl-carrierprotein- + 9-methyl-decanoyl-ACP => CO2 + ACP + 11-methyl-3-oxo-dodecanoyl-ACP  (cytosol)
   Genes: A8A54_RS03375 and A8A54_RS03845 and A8A54_RS02105

90. 11-methyl-3-oxo-dodecanoyl-ACP:NADP+ oxidoreductase (rxn05397_c0), EC 1.1.1.0
   NADPH + H+ + 11-methyl-3-oxo-dodecanoyl-ACP <=> NADP + 11-methyl-3-hydroxy-dodecanoyl-ACP  (cytosol)
   Genes: A8A54_RS13425 and A8A54_RS17300 and A8A54_RS17315 and A8A54_RS06735 and A8A54_RS02125 and A8A54_RS03145 and A8A54_RS15675 and A8A54_RS19310 and A8A54_RS08495 and A8A54_RS02095 and A8A54_RS15670 and A8A54_RS10480 and A8A54_RS10470 and A8A54_RS19595 and A8A54_RS16265 and A8A54_RS08855 and A8A54_RS15170 and A8A54_RS16440 and A8A54_RS12390

91. 11-methyl-3-hydroxy-dodecanoyl-ACP hydro-lyase (rxn05398_c0), EC 4.2.1.0
   11-methyl-3-hydroxy-dodecanoyl-ACP => H2O + 11-methyl-trans-dodec-2-enoyl-ACP  (cytosol)

92. 11-methyl-trans-dodec-2-enoyl-ACP:NAD+ oxidoreductase (A-specific) (rxn05442_c0), EC 1.3.1.0
   NADH + H+ + 11-methyl-trans-dodec-2-enoyl-ACP => NAD + 11-methyl-dodecanoyl-ACP  (cytosol)
   Genes: A8A54_RS01895 and A8A54_RS18115

93. 11-methyl-dodecanoyl-ACP:malonyl-[acyl-carrier-protein] C-acyltransferase (decarboxylating) (rxn05400_c0), EC 2.3.1.0
   Malonyl-acyl-carrierprotein- + 11-methyl-dodecanoyl-ACP => CO2 + ACP + 13-methyl-3-oxo-tetra-decanoyl-ACP  (cytosol)
   Genes: A8A54_RS03375 and A8A54_RS03845 and A8A54_RS02105

94. 13-methyl-3-oxo-tetra-decanoyl-ACP:NADP+ oxidoreductase (rxn05401_c0), EC 1.1.1.0
   NADPH + H+ + 13-methyl-3-oxo-tetra-decanoyl-ACP <=> NADP + 13-methyl-3-hydroxy-tetra-decanoyl-ACP  (cytosol)
   Genes: A8A54_RS13425 and A8A54_RS17315 and A8A54_RS17300 and A8A54_RS06735 and A8A54_RS02125 and A8A54_RS03145 and A8A54_RS15675 and A8A54_RS19310 and A8A54_RS08495 and A8A54_RS02095 and A8A54_RS15670 and A8A54_RS19595 and A8A54_RS10470 and A8A54_RS10480 and A8A54_RS08855 and A8A54_RS16265 and A8A54_RS15170 and A8A54_RS16440 and A8A54_RS12390

95. 13-methyl-3-hydroxy-tetra-decanoyl-ACP hydro-lyase (rxn05402_c0), EC 4.2.1.0
   13-methyl-3-hydroxy-tetra-decanoyl-ACP => H2O + 13-methyl-trans-tetra-dec-2-enoyl-ACP  (cytosol)

96. 13-methyl-trans-tetra-dec-2-enoyl-ACP:NAD+ oxidoreductase (A-specific) (rxn05443_c0), EC 1.3.1.0
   NADH + H+ + 13-methyl-trans-tetra-dec-2-enoyl-ACP => NAD + 13-methyl-tetra-decanoyl-ACP  (cytosol)
   Genes: A8A54_RS01895 and A8A54_RS18115

97. 13-methyl-tetra-decanoyl-ACP:malonyl-[acyl-carrier-protein] C-acyltransferase (decarboxylating) (rxn05404_c0), EC 2.3.1.0
   Malonyl-acyl-carrierprotein- + 13-methyl-tetra-decanoyl-ACP => CO2 + ACP + 15-methyl-3-oxo-hexa-decanoyl-ACP  (cytosol)
   Genes: A8A54_RS03375 and A8A54_RS03845 and A8A54_RS02105

98. 15-methyl-3-oxo-hexa-decanoyl-ACP:NADP+ oxidoreductase (rxn05405_c0), EC 1.1.1.0
   NADPH + H+ + 15-methyl-3-oxo-hexa-decanoyl-ACP <=> NADP + 15-methyl-3-hydroxy-hexa-decanoyl-ACP  (cytosol)
   Genes: A8A54_RS13425 and A8A54_RS17300 and A8A54_RS17315 and A8A54_RS06735 and A8A54_RS02125 and A8A54_RS15170 and A8A54_RS03145 and A8A54_RS08495 and A8A54_RS19310 and A8A54_RS19595 and A8A54_RS15670 and A8A54_RS10480 and A8A54_RS10470 and A8A54_RS02095 and A8A54_RS16265 and A8A54_RS08855 and A8A54_RS15675 and A8A54_RS16440 and A8A54_RS12390

99. 15-methyl-3-hydroxy-hexa-decanoyl-ACP hydro-lyase (rxn05406_c0), EC 4.2.1.0
   15-methyl-3-hydroxy-hexa-decanoyl-ACP => H2O + 15-methyl-trans-hexa-dec-2-enoyl-ACP  (cytosol)

100. 15-methyl-trans-hexa-dec-2-enoyl-ACP:NADP+ oxidoreductase (A-specific) (rxn05407_c0), EC 1.3.1.0
   NADPH + H+ + 15-methyl-trans-hexa-dec-2-enoyl-ACP => NADP + 15-methyl-hexa-decanoyl-ACP  (cytosol)
   Genes: A8A54_RS14230 and A8A54_RS19345 and A8A54_RS19305

101. 15-methyl-trans-hexa-dec-2-enoyl-ACP:NAD+ oxidoreductase (A-specific) (rxn05444_c0), EC 1.3.1.0
   NADH + H+ + 15-methyl-trans-hexa-dec-2-enoyl-ACP => NAD + 15-methyl-hexa-decanoyl-ACP  (cytosol)
   Genes: A8A54_RS01895 and A8A54_RS18115

102. 13-methyl-trans-tetra-dec-2-enoyl-ACP:NADP+ oxidoreductase (A-specific) (rxn05403_c0), EC 1.3.1.0
   NADPH + H+ + 13-methyl-trans-tetra-dec-2-enoyl-ACP => NADP + 13-methyl-tetra-decanoyl-ACP  (cytosol)
   Genes: A8A54_RS19345 and A8A54_RS14230 and A8A54_RS19305

103. 11-methyl-trans-dodec-2-enoyl-ACP:NADP+ oxidoreductase (A-specific) (rxn05399_c0), EC 1.3.1.0
   NADPH + H+ + 11-methyl-trans-dodec-2-enoyl-ACP => NADP + 11-methyl-dodecanoyl-ACP  (cytosol)
   Genes: A8A54_RS19345 and A8A54_RS14230 and A8A54_RS19305

104. 9-methyl-trans-dec-2-enoyl-ACP:NADP+ oxidoreductase (A-specific) (rxn05395_c0), EC 1.3.1.0
   NADPH + H+ + 9-methyl-trans-dec-2-enoyl-ACP => NADP + 9-methyl-decanoyl-ACP  (cytosol)
   Genes: A8A54_RS19345 and A8A54_RS14230 and A8A54_RS19305

105. 7-methyl-trans-oct-2-enoyl-ACP:NADP+ oxidoreductase (A-specific) (rxn05391_c0), EC 1.3.1.0
   NADPH + H+ + 7-methyl-trans-oct-2-enoyl-ACP => NADP + 7-methyl-octanoyl-ACP  (cytosol)
   Genes: A8A54_RS14230 and A8A54_RS19345 and A8A54_RS19305

106. 5-methyl-trans-hex-2-enoyl-ACP:NAD+ oxidoreductase (A-specific) (rxn05439_c0), EC 1.3.1.0
   NADH + H+ + 5-methyl-trans-hex-2-enoyl-ACP => NAD + 5-methyl-hexanoyl-ACP  (cytosol)
   Genes: A8A54_RS01895 and A8A54_RS18115

107. 4-methyl-3-oxo-pentanoyl-ACP:NADP+ oxidoreductase (rxn05410_c0), EC 1.1.1.0
   NADPH + H+ + 4-methyl-3-oxo-pentanoyl-ACP <=> NADP + 4-methyl-3-hydroxy-pentanoyl-ACP  (cytosol)
   Genes: A8A54_RS13425 and A8A54_RS17315 and A8A54_RS17300 and A8A54_RS06735 and A8A54_RS02125 and A8A54_RS03145 and A8A54_RS15170 and A8A54_RS19310 and A8A54_RS08495 and A8A54_RS02095 and A8A54_RS19595 and A8A54_RS10480 and A8A54_RS10470 and A8A54_RS15670 and A8A54_RS08855 and A8A54_RS16265 and A8A54_RS15675 and A8A54_RS16440 and A8A54_RS12390

108. 4-methyl-3-oxo-hexanoyl-ACP:NADP+ oxidoreductase (rxn05360_c0), EC 1.1.1.0
   NADPH + H+ + 4-methyl-3-oxo-hexanoyl-ACP <=> NADP + 4-methyl-3-hydroxy-hexanoyl-ACP  (cytosol)
   Genes: A8A54_RS13425 and A8A54_RS17315 and A8A54_RS17300 and A8A54_RS06735 and A8A54_RS02125 and A8A54_RS15675 and A8A54_RS03145 and A8A54_RS08495 and A8A54_RS19310 and A8A54_RS19595 and A8A54_RS15670 and A8A54_RS10480 and A8A54_RS02095 and A8A54_RS10470 and A8A54_RS08855 and A8A54_RS16265 and A8A54_RS15170 and A8A54_RS16440 and A8A54_RS12390

109. 4-methyl-3-hydroxy-hexanoyl-ACP hydro-lyase (rxn05361_c0), EC 4.2.1.0
   4-methyl-3-hydroxy-hexanoyl-ACP => H2O + 4-methyl-trans-hex-2-enoyl-ACP  (cytosol)

110. 4-methyl-trans-hex-2-enoyl-ACP:NADP+ oxidoreductase (A-specific) (rxn05362_c0), EC 1.3.1.0
   NADPH + H+ + 4-methyl-trans-hex-2-enoyl-ACP => NADP + 4-methyl-hexanoyl-ACP  (cytosol)
   Genes: A8A54_RS14230 and A8A54_RS19345 and A8A54_RS19305

111. 4-methyl-hexanoyl-ACP:malonyl-[acyl-carrier-protein] C-acyltransferase (decarboxylating) (rxn05363_c0), EC 2.3.1.0
   Malonyl-acyl-carrierprotein- + 4-methyl-hexanoyl-ACP => CO2 + ACP + 6-methyl-3-oxo-octanoyl-ACP  (cytosol)
   Genes: A8A54_RS03375 and A8A54_RS03845 and A8A54_RS02105

112. 6-methyl-3-oxo-octanoyl-ACP:NADP+ oxidoreductase (rxn05364_c0), EC 1.1.1.0
   NADPH + H+ + 6-methyl-3-oxo-octanoyl-ACP <=> NADP + 6-methyl-3-hydroxy-octanoyl-ACP  (cytosol)
   Genes: A8A54_RS13425 and A8A54_RS17315 and A8A54_RS17300 and A8A54_RS06735 and A8A54_RS02125 and A8A54_RS03145 and A8A54_RS15675 and A8A54_RS19310 and A8A54_RS08495 and A8A54_RS02095 and A8A54_RS15670 and A8A54_RS19595 and A8A54_RS10470 and A8A54_RS10480 and A8A54_RS08855 and A8A54_RS16265 and A8A54_RS15170 and A8A54_RS16440 and A8A54_RS12390

113. 6-methyl-3-hydroxy-octanoyl-ACP hydro-lyase (rxn05365_c0), EC 4.2.1.0
   6-methyl-3-hydroxy-octanoyl-ACP => H2O + 6-methyl-trans-oct-2-enoyl-ACP  (cytosol)

114. 6-methyl-trans-oct-2-enoyl-ACP:NAD+ oxidoreductase (A-specific) (rxn05434_c0), EC 1.3.1.0
   NADH + H+ + 6-methyl-trans-oct-2-enoyl-ACP => NAD + 6-methyl-octanoyl-ACP  (cytosol)
   Genes: A8A54_RS01895 and A8A54_RS18115

115. 6-methyl-octanoyl-ACP:malonyl-[acyl-carrier-protein] C-acyltransferase (decarboxylating) (rxn05367_c0), EC 2.3.1.0
   Malonyl-acyl-carrierprotein- + 6-methyl-octanoyl-ACP => CO2 + ACP + 8-methyl-3-oxo-decanoyl-ACP  (cytosol)
   Genes: A8A54_RS03375 and A8A54_RS03845 and A8A54_RS02105

116. 8-methyl-3-oxo-decanoyl-ACP:NADP+ oxidoreductase (rxn05368_c0), EC 1.1.1.0
   NADPH + H+ + 8-methyl-3-oxo-decanoyl-ACP <=> NADP + 8-methyl-3-hydroxy-decanoyl-ACP  (cytosol)
   Genes: A8A54_RS13425 and A8A54_RS17300 and A8A54_RS17315 and A8A54_RS06735 and A8A54_RS02125 and A8A54_RS15170 and A8A54_RS03145 and A8A54_RS08495 and A8A54_RS19310 and A8A54_RS19595 and A8A54_RS15670 and A8A54_RS10480 and A8A54_RS10470 and A8A54_RS02095 and A8A54_RS16265 and A8A54_RS08855 and A8A54_RS15675 and A8A54_RS16440 and A8A54_RS12390